Fatty acid degradation in Corynebacterium pseudotuberculosis 42/02-A
Subsystem of Path2Models BMID000000142096, a genome-scale metabolic model of Corynebacterium pseudotuberculosis 42/02-A. It holds 9 reactions and 4 genes.
The model assigns no subsystems; reactions are grouped by the KEGG pathway of their KEGG reaction, so a group may be only a fragment of its pathway. Arrows are two-way because the pipeline did not curate directions.

- H2O + crotonoyl-CoA(4-) ⇌ (S)-3-hydroxybutanoyl-CoA(4-) in the intracellular. (S)-3-Hydroxybutanoyl-CoA hydro-lyase (EC 4.2.1.-, 4.2.1.116, 4.2.1.17, 4.2.1.55), encoded by Cp4202_0605.
- H2O + trans-hex-2-enoyl-CoA ⇌ (S)-3-hydroxyhexanoyl-CoA in the intracellular. (S)-Hydroxyhexanoyl-CoA hydro-lyase (EC 4.2.1.-, 4.2.1.17, 4.2.1.74), encoded by Cp4202_0605.
- H2O + trans-oct-2-enoyl-CoA ⇌ (S)-3-hydroxyoctanoyl-CoA in the intracellular. (S)-Hydroxyoctanoyl-CoA hydro-lyase (EC 4.2.1.17, 4.2.1.74), encoded by Cp4202_0605.
- H2O + trans-dec-2-enoyl-CoA ⇌ (S)-3-hydroxydecanoyl-CoA in the intracellular. (S)-Hydroxydecanoyl-CoA hydro-lyase (EC 4.2.1.17, 4.2.1.74), encoded by Cp4202_0605.
- H2O + trans-dodec-2-enoyl-CoA(4-) ⇌ (S)-3-hydroxylauroyl-CoA in the intracellular. (S)-3-Hydroxydodecanoyl-CoA hydro-lyase (EC 4.2.1.17, 4.2.1.74), encoded by Cp4202_0605.
- H(+) + NADH(2-) + aldehyde ⇌ NAD(+) + a primary alcohol in the intracellular. primary_alcohol:NAD+ oxidoreductase (EC 1.1.1.1, 1.1.1.71), encoded by Cp4202_1884.
- H2O + trans-tetradec-2-enoyl-CoA ⇌ (S)-3-hydroxytetradecanoyl-CoA in the intracellular. (S)-3-Hydroxytetradecanoyl-CoA hydro-lyase (EC 4.2.1.17, 4.2.1.74), encoded by Cp4202_0605.
- H2O + (E)-hexadec-2-enoyl-CoA ⇌ (S)-3-hydroxypalmitoyl-CoA in the intracellular. (S)-3-Hydroxyhexadecanoyl-CoA hydro-lyase (EC 4.2.1.17, 4.2.1.74), encoded by Cp4202_0605.
- diphosphate(3-) + AMP + palmitoyl-CoA ⇌ palmitate + CoA + ATP in the intracellular. Palmitate:CoA ligase (AMP-forming) (EC 6.2.1.12, 6.2.1.3), encoded by Cp4202_0253 or Cp4202_1523.

Genes: Cp4202_0605, Cp4202_1884, Cp4202_0253, Cp4202_1523